Organism: Homo sapiens
Category: Metabolic

## Steps
1. NADH + Dihydroxyacetone phosphate + Hydrogen Ion => NAD + Glycerol 3-phosphate; enzyme: Glycerol-3-phosphate dehydrogenase [NAD(+)], cytoplasmic (GPD1)
2. Octanoyl-CoA + Glycerol 3-phosphate => Coenzyme A + LPA(8:0/0:0); enzyme: Glycerol-3-phosphate acyltransferase 1, mitochondrial (GPAM)
3. LPA(8:0/0:0) + Decanoyl-CoA => Coenzyme A + PA(8:0/10:0); enzyme: 1-acyl-sn-glycerol-3-phosphate acyltransferase alpha (AGPAT1)
4. Water + PA(8:0/10:0) => Phosphate + DG(8:0/10:0/0:0); enzyme: Phosphatidate phosphatase LPIN1 (LPIN1)
5. Heptadecanoyl-CoA + DG(8:0/10:0/0:0) => Coenzyme A + TG(8:0/10:0/17:0); enzyme: Diacylglycerol O-acyltransferase 1 (DGAT1)

## Linked pathways
Glycolysis via Dihydroxyacetone phosphate

## Proteins
Glycerol-3-phosphate acyltransferase 1, mitochondrial (GPAM, Q9HCL2); Glycerol-3-phosphate dehydrogenase [NAD(+)], cytoplasmic (GPD1, P21695); 1-acyl-sn-glycerol-3-phosphate acyltransferase alpha (AGPAT1, Q99943); Diacylglycerol O-acyltransferase 1 (DGAT1, O75907); Phosphatidate phosphatase LPIN1 (LPIN1, Q14693)

## Metabolites
Coenzyme A; DG(8:0/10:0/0:0); Decanoyl-CoA; Dihydroxyacetone phosphate; Glycerol 3-phosphate; Heptadecanoyl-CoA; Hydrogen Ion; LPA(8:0/0:0); NAD; NADH; Octanoyl-CoA; PA(8:0/10:0); Phosphate; TG(8:0/10:0/17:0); Water

## Summary
A triglyceride (TG, triacylglycerol, TAG, or triacylglyceride) is an ester derived from glycerol and three fatty acids. Triglycerides are the main constituents of body fat in humans and other animals, as well as vegetable fat. They are also present in the blood to enable the bidirectional transference of adipose fat and blood glucose from the liver, and are a major component of human skin oils. (Wikipedia) De novo biosynthesis of triglycerides is also known as the phosphatidic acid pathway, and it is mainly associated with the liver and adipose tissue. All membrane-localized enzymes are coloured dark green in the image. First, dihydroxyacetone phosphate (or glycerone phosphate) from glycolysis is used by the cytosolic enzyme glycerol-3-phosphate dehydrogenase [NAD(+)] to synthesize sn-glycerol 3-phosphate. Second, the mitochondrial outer membrane enzyme glycerol-3-phosphate acyltransferase esterifies an acyl-group to the sn-1 position of sn-glycerol 3-phosphate to form 1-acyl-sn-glycerol 3-phosphate (lysophosphatidic acid or LPA). The next three steps are localized to the endoplasmic reticulum membrane. The enzyme 1-acyl-sn-glycerol-3-phosphate acyltransferase converts LPA into phosphatidic acid (1,2-diacyl-sn-glycerol 3-phosphate) by esterifying an acyl-group to the sn-2 position of the glycerol backbone. Next, magnesium-dependent phosphatidate phosphatase catalyzes the conversion of phosphatidic acid into diacylglycerol. Last, the enzyme diacylglycerol O-acyltransferase synthesizes triacylglycerol from diacylglycerol and a fatty acyl-CoA.

## References
PMID 18238778, PMID 21873652, PMID 16214399, PMID 8944226, PMID 24549054, PMID 7772607, PMID 14702039, PMID 17974005

Pathway: De Novo Triacylglycerol Biosynthesis TG(8:0/10:0/17:0) (SMP0026896, PW027771)